One subsystem of Lactobacillus kisonensis F0435 (Tjmoutinho/Lactobacillus), a genome-scale metabolic model of Lentilactobacillus kisonensis F0435: 9 reactions and 13 genes.
The model file names no subsystems; reactions are grouped by the subsystem or pathway that their identifiers have in BiGG, VMH, KEGG or MetaCyc, so a group may be only a fragment of its pathway.

reaction | equation | compartment | EC | gene rule | PMID
sn-Glycero-3-phosphocholine glycerophosphohydrolase | H2O + Glycerophosphocholine → H+ + Glycerol-3-phosphate + Choline | cytosol | 3.1.4.2, 3.1.4.46 | 797516_._3_._peg_._1330 or 797516_._3_._peg_._1512 or 797516_._3_._peg_._1513 or 797516_._3_._peg_._1514 or 797516_._3_._peg_._862 or 797516_._3_._peg_._929 | -
sn-Glycerol-3-phosphate:NADP+ 2-oxidoreductase | NADP + Glycerol-3-phosphate ⇌ NADPH + H+ + Glycerone-phosphate | cytosol | 1.1.1.94 | 797516_._3_._peg_._947 or 797516_._3_._peg_._947 | -
sn-Glycerol-3-phosphate:NAD+ 2-oxidoreductase | NAD + Glycerol-3-phosphate ⇌ NADH + H+ + Glycerone-phosphate | cytosol | 1.1.1.8, 1.1.1.94 | 797516_._3_._peg_._947 or 797516_._3_._peg_._947 | -
Acyl-CoA:glycerone-phosphate O-acyltransferase | Glycerone-phosphate + Acyl-CoA ⇌ CoA + Acylglycerone phosphate | cytosol | 2.3.1.42 | 797516_._3_._peg_._849 | -
sn-Glycero-3-phosphoethanolamine glycerophosphohydrolase | H2O + Glycerophosphoethanolamine ⇌ H+ + Glycerol-3-phosphate + Aminoethanol | cytosol | 3.1.4.2, 3.1.4.46 | 797516_._3_._peg_._1330 or 797516_._3_._peg_._1512 or 797516_._3_._peg_._1513 or 797516_._3_._peg_._1514 or 797516_._3_._peg_._862 or 797516_._3_._peg_._929 | -
CTP:sn-glycerol-3-phosphate cytidylyltransferase | CTP + Glycerol-3-phosphate ⇌ PPi + CDPglycerol | cytosol | 2.7.7.39 | 797516_._3_._peg_._1601 or 797516_._3_._peg_._393 | -
ethanolamine ammonia-lyase (acetaldehyde-forming) | Aminoethanol ⇌ NH3 + Acetaldehyde | cytosol | 4.3.1.7 | 797516_._3_._peg_._747 | -
ATP:choline phosphotransferase | ATP + Choline ⇌ ADP + H+ + Phosphocholine | cytosol | 2.7.1.32 | 797516_._3_._peg_._1421 | -
CTP:ethanolamine-phosphate cytidylyltransferase | CTP + Phosphoethanolamine ⇌ PPi + CDPethanolamine | cytosol | 2.7.7.14 | 797516_._3_._peg_._1544 | -

Subsystem: Glycerophospholipid metabolism